One subsystem of AGORA2 Escherichia coli P0299917 1, a genome-scale metabolic model of Escherichia coli P0299917 1, version 2.01: 3 reactions and 1 gene.

1. a-galactosidase (melibiose), EC 3.2.1.22
   H2O + Melibiose => D-Galactose + D-glucose  (cytosol)
   Genes: ECP02999171_RS25650

2. a-galactosidase (stachyose), EC 3.2.1.22
   H2O + Stachyose <=> D-Galactose + Raffinose  (cytosol)
   Genes: ECP02999171_RS25650

3. Raffinose galactohydrolase, EC 3.2.1.22
   H2O + Raffinose => D-Galactose + Sucrose  (cytosol)
   Genes: ECP02999171_RS25650

Subsystem: Plant polysaccharide degradation